# Biosynthesis of cofactors - Sphingobium indicum UT26S (part 1 of 2)
KEGG pathway sjp01240
Organism: Sphingobium indicum UT26S (Prokaryotes > Bacteria > Alphaproteobacteria > Sphingobium)
Projected from a reference pathway through KEGG orthologs, so not all of it need apply to this organism.
Class: Pathway map

[Cobalamin biosynthesis, aerobic, uroporphyrinogen III => precorrin 2 => cobyrinate a,c-diamide (module M00925, complete in this genome)]
1) Uroporphyrinogen III => Precorrin 2. 2 S-Adenosyl-L-methionine + Uroporphyrinogen III <=> 2 S-Adenosyl-L-homocysteine + Precorrin 2 (R03194, EC 2.1.1.107). Catalysed by uroporphyrin-III C-methyltransferase / precorrin-2 dehydrogenase / sirohydrochlorin ferrochelatase: SJA_C1-28660; uroporphyrin-III C-methyltransferase: cysG (SJA_C1-15860), cysG1 (SJA_C1-28520).
2) Precorrin 2 => Precorrin 3A. S-Adenosyl-L-methionine + Precorrin 2 <=> S-Adenosyl-L-homocysteine + Precorrin 3A + H+ (R03948, EC 2.1.1.130). Catalysed by precorrin-2/cobalt-factor-2 C20-methyltransferase: cobI (SJA_C2-03120).
3) Precorrin 3A => Precorrin 3B. Precorrin 3A + Oxygen + NADH + H+ <=> Precorrin 3B + NAD+ + H2O (R05217, EC 1.14.13.83). Catalysed by precorrin-3B synthase: cobG (SJA_C2-03100).
4) Precorrin 3B => Precorrin 4. S-Adenosyl-L-methionine + Precorrin 3B <=> S-Adenosyl-L-homocysteine + Precorrin 4 (R05180, EC 2.1.1.131). Catalysed by precorrin-3B C17-methyltransferase / cobalt-factor III methyltransferase: cobJ (SJA_C2-03130).
5) Precorrin 4 => Precorrin 5. S-Adenosyl-L-methionine + Precorrin 4 <=> S-Adenosyl-L-homocysteine + Precorrin 5 (R05181, EC 2.1.1.133). Catalysed by precorrin-4/cobalt-precorrin-4 C11-methyltransferase: cobM (SJA_C2-03170).
6) Precorrin 5 => Precorrin 6X. Precorrin 6X + Acetate + S-Adenosyl-L-homocysteine <=> Precorrin 5 + S-Adenosyl-L-methionine + H2O (R05219, EC 2.1.1.152). Catalysed by precorrin-6A synthase: cobF (SJA_C2-03190).
7) Precorrin 6X => Precorrin 6Y. Precorrin 6Y + NADP+ <=> Precorrin 6X + NADPH + H+ (R05150, EC 1.3.1.54). Catalysed by precorrin-6A/cobalt-precorrin-6A reductase: cobK (SJA_C2-03140).
8) Precorrin 6Y => Precorrin 8X. 2 S-Adenosyl-L-methionine + Precorrin 6Y <=> 2 S-Adenosyl-L-homocysteine + Precorrin 8X + CO2 (R05149, EC 2.1.1.132). Catalysed by precorrin-6B C5,15-methyltransferase / cobalt-precorrin-6B C5,C15-methyltransferase: cobL (SJA_C2-03150).
9) Precorrin 8X <=> Hydrogenobyrinate (R05177, EC 5.4.99.61). Catalysed by precorrin-8X/cobalt-precorrin-8 methylmutase: cobH (SJA_C2-03110).
10) Hydrogenobyrinate => Hydrogenobyrinate a,c diamide. Hydrogenobyrinate + 2 L-Glutamine + 2 ATP + 2 H2O <=> Hydrogenobyrinate a,c diamide + 2 Orthophosphate + 2 L-Glutamate + 2 ADP (R05224, EC 6.3.5.9). Catalysed by cobyrinic acid a,c-diamide synthase: cobB (SJA_C2-03180).
11) Hydrogenobyrinate a,c diamide => Cob(II)yrinate a,c diamide. Hydrogenobyrinate a,c diamide + Cobalt ion + ATP + H2O <=> Cob(II)yrinate a,c diamide + Orthophosphate + ADP + H+ (R05227, EC 6.6.1.2). Catalysed by cobaltochelatase CobN: cobN (SJA_C2-03070); cobaltochelatase CobS: cobS (SJA_C1-01100); cobaltochelatase CobT: cobT (SJA_C1-01070).

[Cobalamin biosynthesis, cobyrinate a,c-diamide => cobalamin (module M00122, complete in this genome)]
1) Cob(II)yrinate a,c diamide => Adenosyl cobyrinate a,c diamide. 2 ATP + 2 Cob(II)yrinate a,c diamide + [Reduced NADPH---hemoprotein reductase] <=> 2 Triphosphate + 2 Adenosyl cobyrinate a,c diamide + [Oxidized NADPH---hemoprotein reductase] (R12184, EC 2.5.1.17). Catalysed by cob(I)alamin adenosyltransferase: SJA_C1-07930; cob(I)alamin adenosyltransferase: cobO (SJA_C2-03080).
2) Adenosyl cobyrinate a,c diamide => Adenosyl cobyrinate hexaamide. Adenosyl cobyrinate a,c diamide + 4 L-Glutamine + 4 ATP + 4 H2O <=> Adenosyl cobyrinate hexaamide + 4 L-Glutamate + 4 Orthophosphate + 4 ADP (R05225, EC 6.3.5.10). Catalysed by adenosylcobyric acid synthase: cobQ (SJA_C1-17640).
3) Adenosyl cobyrinate hexaamide => Adenosyl cobinamide. ATP + Adenosyl cobyrinate hexaamide + (R)-1-Aminopropan-2-ol <=> ADP + Orthophosphate + Adenosyl cobinamide (R07302, EC 6.3.1.10). Catalysed by cobalamin biosynthesis protein CobC: cobC (SJA_C2-03310); adenosylcobinamide-phosphate synthase: cobD (SJA_C2-03300).
4) Adenosyl cobinamide => Adenosyl cobinamide phosphate. Adenosyl cobinamide + ATP <=> Adenosyl cobinamide phosphate + ADP (R05221, EC 2.7.1.156). Catalysed by adenosylcobinamide kinase / adenosylcobinamide-phosphate guanylyltransferase: cobU_cobP (SJA_C2-03290). Alternatively: Adenosyl cobinamide + GTP <=> Adenosyl cobinamide phosphate + GDP (R06558, EC 2.7.1.156). Catalysed by adenosylcobinamide kinase / adenosylcobinamide-phosphate guanylyltransferase: cobU_cobP.
* Alternative to steps 3-4: Adenosyl cobyrinate hexaamide => Adenosyl cobinamide phosphate. Adenosyl cobyrinate hexaamide + D-1-Aminopropan-2-ol O-phosphate + ATP <=> Adenosyl cobinamide phosphate + ADP + Orthophosphate (R06529, EC 6.3.1.10). Catalysed by cobalamin biosynthesis protein CobC: cobC; adenosylcobinamide-phosphate synthase: cobD.
5) Adenosyl cobinamide phosphate => Adenosine-GDP-cobinamide. Adenosyl cobinamide phosphate + GTP <=> Adenosine-GDP-cobinamide + Diphosphate (R05222, EC 2.7.7.62). Catalysed by adenosylcobinamide kinase / adenosylcobinamide-phosphate guanylyltransferase: cobU_cobP.
6) New starting compound: Dimethylbenzimidazole => N1-(5-Phospho-alpha-D-ribosyl)-5,6-dimethylbenzimidazole. Nicotinate D-ribonucleotide + Dimethylbenzimidazole <=> Nicotinate + N1-(5-Phospho-alpha-D-ribosyl)-5,6-dimethylbenzimidazole + H+ (R04148, EC 2.4.2.21). Catalysed by nicotinate-nucleotide--dimethylbenzimidazole phosphoribosyltransferase: cobT (SJA_C2-03340).
7) N1-(5-Phospho-alpha-D-ribosyl)-5,6-dimethylbenzimidazole => alpha-Ribazole. N1-(5-Phospho-alpha-D-ribosyl)-5,6-dimethylbenzimidazole + H2O <=> alpha-Ribazole + Orthophosphate (R04594, EC 3.1.3.73). Catalysed by alpha-ribazole phosphatase: SJA_C2-03330; ribonuclease H / adenosylcobalamin/alpha-ribazole phosphatase: SJA_C1-11140.
8) Adenosine-GDP-cobinamide + alpha-Ribazole => Cobamide coenzyme. Cobamide coenzyme + GMP <=> Adenosine-GDP-cobinamide + alpha-Ribazole (R05223, EC 2.7.8.26). Catalysed by adenosylcobinamide-GDP ribazoletransferase: cobS (SJA_C2-03320).

[NAD biosynthesis, aspartate => quinolinate => NAD (module M00115, complete in this genome)]
1) L-Aspartate => Iminoaspartate. L-Aspartate + Oxygen <=> Iminoaspartate + Hydrogen peroxide (R00481, EC 1.4.3.16). Catalysed by L-aspartate oxidase: nadB (SJA_C1-29110).
2) Iminoaspartate => Quinolinate. Quinolinate + 2 H2O + Orthophosphate <=> Iminoaspartate + Glycerone phosphate (R04292, EC 2.5.1.72). Catalysed by quinolinate synthase: nadA (SJA_C1-28390).
3) Quinolinate => Nicotinate D-ribonucleotide. Nicotinate D-ribonucleotide + Diphosphate + CO2 <=> Quinolinate + 5-Phospho-alpha-D-ribose 1-diphosphate (R03348, EC 2.4.2.19). Catalysed by nicotinate-nucleotide pyrophosphorylase (carboxylating): nadC (SJA_C1-28370).
4) Nicotinate D-ribonucleotide => Deamino-NAD+. ATP + Nicotinate D-ribonucleotide <=> Diphosphate + Deamino-NAD+ (R03005, EC 2.7.7.18). Catalysed by nicotinate-nucleotide adenylyltransferase: nadD (SJA_C1-02570).
5) Deamino-NAD+ => NAD+. ATP + Deamino-NAD+ + Ammonia <=> AMP + Diphosphate + NAD+ (R00189, EC 6.3.1.5). Catalysed by NAD+ synthase: nadE (SJA_C1-03210). Alternatively: ATP + Deamino-NAD+ + L-Glutamine + H2O <=> AMP + Diphosphate + NAD+ + L-Glutamate (R00257, EC 6.3.5.1). Catalysed by NAD+ synthase (glutamine-hydrolysing): nadE (SJA_C1-11000).

[Pyrimidine ribonucleotide biosynthesis, UMP => UDP/UTP,CDP/CTP (module M00052, complete in this genome)]
1) UMP <=> UDP. ATP + UMP <=> ADP + UDP (R00158, EC 2.7.4.22). Catalysed by uridylate kinase: SJA_C1-24140.
2) UDP <=> UTP. ATP + UDP <=> ADP + UTP (R00156, EC 2.7.4.6). Catalysed by nucleoside-diphosphate kinase: ndk (SJA_C1-25500).
3) UTP => CTP. ATP + UTP + Ammonia <=> ADP + Orthophosphate + CTP (R00571, EC 6.3.4.2). Catalysed by CTP synthase: pyrG (SJA_C1-16140). Alternatively: ATP + UTP + L-Glutamine + H2O <=> ADP + Orthophosphate + CTP + L-Glutamate (R00573, EC 6.3.4.2). Catalysed by CTP synthase: pyrG.
4) CTP <=> CDP. ATP + CDP <=> ADP + CTP (R00570, EC 2.7.4.6). Catalysed by nucleoside-diphosphate kinase: ndk.

[Coenzyme A biosynthesis, pantothenate => CoA (module M00120, complete in this genome)]
1) Pantothenate => D-4'-Phosphopantothenate. ATP + Pantothenate <=> ADP + D-4'-Phosphopantothenate (R03018, EC 2.7.1.33). Catalysed by type III pantothenate kinase: baf (SJA_C1-13380).
2) D-4'-Phosphopantothenate => (R)-4'-Phosphopantothenoyl-L-cysteine. CTP + D-4'-Phosphopantothenate + L-Cysteine <=> CMP + Diphosphate + (R)-4'-Phosphopantothenoyl-L-cysteine (R04231, EC 6.3.2.5). Catalysed by phosphopantothenoylcysteine decarboxylase / phosphopantothenate---cysteine ligase: SJA_C1-35130.
3) (R)-4'-Phosphopantothenoyl-L-cysteine => Pantetheine 4'-phosphate. (R)-4'-Phosphopantothenoyl-L-cysteine <=> Pantetheine 4'-phosphate + CO2 (R03269, EC 4.1.1.36). Catalysed by phosphopantothenoylcysteine decarboxylase / phosphopantothenate---cysteine ligase: SJA_C1-35130.
4) Pantetheine 4'-phosphate => Dephospho-CoA. ATP + Pantetheine 4'-phosphate <=> Diphosphate + Dephospho-CoA (R03035, EC 2.7.7.3). Catalysed by pantetheine-phosphate adenylyltransferase: coaD (SJA_C1-33420).
5) Dephospho-CoA => CoA. ATP + Dephospho-CoA <=> ADP + CoA (R00130, EC 2.7.1.24). Catalysed by dephospho-CoA kinase: coaE (SJA_C1-00040).

[Biotin biosynthesis, pimeloyl-ACP/CoA => biotin (module M00123, complete in this genome)]
1) Pimeloyl-[acyl-carrier protein] => 8-Amino-7-oxononanoate. Pimeloyl-[acyl-carrier protein] + L-Alanine <=> 8-Amino-7-oxononanoate + Acyl-carrier protein + CO2 (R10124, EC 2.3.1.47). Catalysed by 8-amino-7-oxononanoate synthase: bioF (SJA_C1-02730), bioF (SJA_C1-27740).
2) New starting compound: Pimeloyl-CoA => 8-Amino-7-oxononanoate. Pimeloyl-CoA + L-Alanine <=> 8-Amino-7-oxononanoate + CoA + CO2 (R03210, EC 2.3.1.47). Catalysed by 8-amino-7-oxononanoate synthase: bioF.
3) 8-Amino-7-oxononanoate => 7,8-Diaminononanoate. S-Adenosyl-L-methionine + 8-Amino-7-oxononanoate <=> S-Adenosyl-4-methylthio-2-oxobutanoate + 7,8-Diaminononanoate (R03231, EC 2.6.1.62). Catalysed by adenosylmethionine---8-amino-7-oxononanoate aminotransferase: bioA (SJA_C1-02680).
4) 7,8-Diaminononanoate => Dethiobiotin. ATP + 7,8-Diaminononanoate + CO2 <=> ADP + Orthophosphate + Dethiobiotin (R03182, EC 6.3.3.3). Catalysed by dethiobiotin synthetase: bioD (SJA_C1-02720).
5) Dethiobiotin => Biotin. Dethiobiotin + Sulfur donor + 2 S-Adenosyl-L-methionine + 2 e- + 2 H+ <=> Biotin + 2 L-Methionine + 2 5'-Deoxyadenosine (R01078, EC 2.8.1.6). Catalysed by biotin synthase: bioB (SJA_C1-17030).

[Molybdenum cofactor biosynthesis, GTP => molybdenum cofactor (module M00880, complete in this genome)]
1) GTP => (8S)-3',8-Cyclo-7,8-dihydroguanosine 5'-triphosphate. GTP + S-Adenosyl-L-methionine + Reduced acceptor <=> (8S)-3',8-Cyclo-7,8-dihydroguanosine 5'-triphosphate + 5'-Deoxyadenosine + L-Methionine + Acceptor (R09394, EC 4.1.99.22). Catalysed by GTP 3',8-cyclase: moaA (SJA_C1-14150).
2) (8S)-3',8-Cyclo-7,8-dihydroguanosine 5'-triphosphate => Precursor Z. (8S)-3',8-Cyclo-7,8-dihydroguanosine 5'-triphosphate + H2O <=> Precursor Z + Diphosphate (R11372, EC 4.6.1.17). Catalysed by cyclic pyranopterin monophosphate synthase: moaC (SJA_C1-08410).
3) Precursor Z => Molybdopterin. Precursor Z + 2 Thiocarboxy-[sulfur-carrier protein] <=> Molybdopterin + 2 Sulfur-carrier protein (R09395, EC 2.8.1.12). Catalysed by molybdopterin synthase catalytic subunit: moaE (SJA_C1-22760).
4) Molybdopterin => Adenylated molybdopterin. ATP + Molybdopterin <=> Diphosphate + Adenylated molybdopterin (R09726, EC 2.7.7.75). Catalysed by molybdopterin adenylyltransferase: moaB (SJA_C1-17360).
5) Adenylated molybdopterin => Molybdoenzyme molybdenum cofactor. Adenylated molybdopterin + Molybdate <=> Molybdoenzyme molybdenum cofactor + AMP + H2O (R09735, EC 2.10.1.1). Catalysed by molybdopterin molybdotransferase: moeA (SJA_C1-08420).

[Adenine ribonucleotide biosynthesis, IMP => ADP,ATP (module M00049, complete in this genome)]
1) IMP => N6-(1,2-Dicarboxyethyl)-AMP. GTP + IMP + L-Aspartate <=> GDP + Orthophosphate + N6-(1,2-Dicarboxyethyl)-AMP (R01135, EC 6.3.4.4). Catalysed by adenylosuccinate synthase: purA (SJA_C1-01810).
2) N6-(1,2-Dicarboxyethyl)-AMP => AMP. N6-(1,2-Dicarboxyethyl)-AMP <=> Fumarate + AMP (R01083, EC 4.3.2.2). Catalysed by adenylosuccinate lyase: purB (SJA_C1-12940).
3) AMP => ADP. ATP + AMP <=> 2 ADP (R00127, EC 2.7.4.3). Catalysed by adenylate kinase: adk (SJA_C1-06480).
4) ADP => ATP. ATP + NDP <=> ADP + Nucleoside triphosphate (R00331, EC 2.7.4.6). Catalysed by nucleoside-diphosphate kinase: ndk.

[Lipoic acid biosynthesis, plants and bacteria, octanoyl-ACP => dihydrolipoyl-E2/H (module M00881, complete in this genome)]
1) Octanoyl-[acp] => [Lipoyl-carrier protein E2]-N6-octanoyl-L-lysine. Octanoyl-[acp] + Lipoyl-carrier protein E2 <=> [Lipoyl-carrier protein E2]-N6-octanoyl-L-lysine + Acyl-carrier protein (R12427, EC 2.3.1.181). Catalysed by lipoyl(octanoyl) transferase: lipB (SJA_C1-30580).
2) [Lipoyl-carrier protein E2]-N6-octanoyl-L-lysine => Enzyme N6-(dihydrolipoyl)lysine. [Lipoyl-carrier protein E2]-N6-octanoyl-L-lysine + [Fe-S] cluster scaffold protein carrying a [4Fe-4S]2+ cluster + 2 S-Adenosyl-L-methionine + 2 Reduced [2Fe-2S] ferredoxin + 8 H+ <=> Enzyme N6-(dihydrolipoyl)lysine + [Fe-S] cluster scaffold protein + 2 Hydrogen sulfide + 4 Fe2+ + 2 L-Methionine + 2 5'-Deoxyadenosine + 2 Oxidized [2Fe-2S] ferredoxin (R12423, EC 2.8.1.8). Catalysed by lipoyl synthase: lipA (SJA_C1-16790).
3) From the substrate of step 1: Octanoyl-[acp] => [Glycine cleavage system H]-N6-octanoyl-L-lysine. Octanoyl-[acp] + Glycine cleavage system H <=> [Glycine cleavage system H]-N6-octanoyl-L-lysine + Acyl-carrier protein (R12428, EC 2.3.1.181). Catalysed by lipoyl(octanoyl) transferase: lipB.
4) [Glycine cleavage system H]-N6-octanoyl-L-lysine => Dihydrolipoylprotein. [Glycine cleavage system H]-N6-octanoyl-L-lysine + [Fe-S] cluster scaffold protein carrying a [4Fe-4S]2+ cluster + 2 S-Adenosyl-L-methionine + 2 Reduced [2Fe-2S] ferredoxin + 8 H+ <=> Dihydrolipoylprotein + [Fe-S] cluster scaffold protein + 2 Hydrogen sulfide + 4 Fe2+ + 2 L-Methionine + 2 5'-Deoxyadenosine + 2 Oxidized [2Fe-2S] ferredoxin (R12424, EC 2.8.1.8). Catalysed by lipoyl synthase: lipA.

[Glutathione biosynthesis, glutamate => glutathione (module M00118, complete in this genome)]
1) L-Glutamate => gamma-L-Glutamyl-L-cysteine. ATP + L-Glutamate + L-Cysteine <=> ADP + Orthophosphate + gamma-L-Glutamyl-L-cysteine (R00894, EC 6.3.2.2). Catalysed by glutamate---cysteine ligase: SJA_C1-00950.
2) gamma-L-Glutamyl-L-cysteine => Glutathione. ATP + gamma-L-Glutamyl-L-cysteine + Glycine <=> ADP + Orthophosphate + Glutathione (R00497, EC 6.3.2.3). Catalysed by glutathione synthase: gshB (SJA_C1-28430).

[Cobalamin biosynthesis, anaerobic, uroporphyrinogen III => sirohydrochlorin => cobyrinate a,c-diamide (module M00924, partly present)]
1) Uroporphyrinogen III => Precorrin 2. Reaction R03194 (SJA_C1-28660, cysG, cysG1), as in step 1 of module M00925.
2) Precorrin 2 => Sirohydrochlorin. Precorrin 2 + NAD+ <=> Sirohydrochlorin + NADH + H+ (R03947, EC 1.3.1.76). Catalysed by uroporphyrin-III C-methyltransferase / precorrin-2 dehydrogenase / sirohydrochlorin ferrochelatase: SJA_C1-28660.
3) Sirohydrochlorin => Cobalt-sirohydrochlorin. Reaction R05807. No gene is listed for this step.
4) Cobalt-sirohydrochlorin => Cobalt-factor III. Cobalt-sirohydrochlorin + S-Adenosyl-L-methionine <=> Cobalt-factor III + S-Adenosyl-L-homocysteine (R05808, EC 2.1.1.151). Catalysed by precorrin-2/cobalt-factor-2 C20-methyltransferase: cobI.
5) Cobalt-factor III => Cobalt-precorrin 4. S-Adenosyl-L-methionine + Cobalt-factor III + Reduced acceptor <=> S-Adenosyl-L-homocysteine + Cobalt-precorrin 4 + Acceptor (R11580, EC 2.1.1.272). Catalysed by precorrin-3B C17-methyltransferase / cobalt-factor III methyltransferase: cobJ.
6) Cobalt-precorrin 4 => Cobalt-precorrin 5A. Cobalt-precorrin 4 + S-Adenosyl-L-methionine <=> Cobalt-precorrin 5A + S-Adenosyl-L-homocysteine (R05810, EC 2.1.1.271). Catalysed by precorrin-4/cobalt-precorrin-4 C11-methyltransferase: cobM.
7) Cobalt-precorrin 5A => Cobalt-precorrin 5B. Cobalt-precorrin 5A + H2O <=> Cobalt-precorrin 5B + Acetaldehyde (R07772, EC 3.7.1.12). Catalysed by cobalt-precorrin 5A hydrolase: cbiG (SJA_C2-03160).
8) Cobalt-precorrin 5B => Cobalt-precorrin 6. Reaction R07773. No gene is listed for this step.
9) Cobalt-precorrin 6 => Cobalt-dihydro-precorrin 6. Cobalt-precorrin 6 + NADH + H+ <=> Cobalt-dihydro-precorrin 6 + NAD+ (R05812, EC 1.3.1.106). Catalysed by precorrin-6A/cobalt-precorrin-6A reductase: cobK.
10) Cobalt-dihydro-precorrin 6 => Cobalt-precorrin 7. Cobalt-dihydro-precorrin 6 + S-Adenosyl-L-methionine <=> Cobalt-precorrin 7 + S-Adenosyl-L-homocysteine + CO2 (R07774, EC 2.1.1.196). Catalysed by precorrin-6B C5,15-methyltransferase / cobalt-precorrin-6B C5,C15-methyltransferase: cobL.
11) Cobalt-precorrin 7 => Cobalt-precorrin 8. Cobalt-precorrin 7 + S-Adenosyl-L-methionine <=> Cobalt-precorrin 8 + S-Adenosyl-L-homocysteine (R07775, EC 2.1.1.289). Catalysed by precorrin-6B C5,15-methyltransferase / cobalt-precorrin-6B C5,C15-methyltransferase: cobL.
12) Cobalt-precorrin 8 <=> Cobyrinate (R05814, EC 5.4.99.60). Catalysed by precorrin-8X/cobalt-precorrin-8 methylmutase: cobH.
13) Cobyrinate => Cob(II)yrinate a,c diamide. Cobyrinate + 2 L-Glutamine + 2 ATP + 2 H2O <=> Cob(II)yrinate a,c diamide + 2 L-Glutamate + 2 ADP + 2 Orthophosphate (R05815, EC 6.3.5.11). Catalysed by cobyrinic acid a,c-diamide synthase: cobB.

[Heme biosynthesis, plants and bacteria, glutamate => heme (module M00121, partly present)]
1) L-Glutamate => L-Glutamyl-tRNA(Glu). tRNA(Glu) + L-Glutamate + ATP <=> L-Glutamyl-tRNA(Glu) + Diphosphate + AMP (R05578, EC 6.1.1.17). Catalysed by glutamyl-tRNA synthetase: gltX (SJA_C1-03200), gltX (SJA_C1-08940).
2) L-Glutamyl-tRNA(Glu) => (S)-4-Amino-5-oxopentanoate. Reaction R04109. No gene is listed for this step.
3) (S)-4-Amino-5-oxopentanoate => 5-Aminolevulinate. Reaction R02272. No gene is listed for this step.
4) 5-Aminolevulinate => Porphobilinogen. 2 5-Aminolevulinate <=> Porphobilinogen + 2 H2O (R00036, EC 4.2.1.24). Catalysed by porphobilinogen synthase: hemB (SJA_C1-20920).
5) Porphobilinogen => Hydroxymethylbilane. 4 Porphobilinogen + H2O <=> Hydroxymethylbilane + 4 Ammonia (R00084, EC 2.5.1.61). Catalysed by hydroxymethylbilane synthase: hemC (SJA_C1-03160).
6) Hydroxymethylbilane => Uroporphyrinogen III. Hydroxymethylbilane <=> Uroporphyrinogen III + H2O (R03165, EC 4.2.1.75). Catalysed by uroporphyrinogen-III synthase: hemD (SJA_C1-03170).
7) Uroporphyrinogen III => Coproporphyrinogen III. Uroporphyrinogen III <=> Coproporphyrinogen III + 4 CO2 (R03197, EC 4.1.1.37). Catalysed by uroporphyrinogen decarboxylase: hemE (SJA_C1-35290).
8) Coproporphyrinogen III => Protoporphyrinogen IX. Coproporphyrinogen III + Oxygen <=> Protoporphyrinogen IX + 2 CO2 + 2 H2O (R03220, EC 1.3.3.3). Catalysed by coproporphyrinogen III oxidase: hemF (SJA_C1-30550). Alternatively: Coproporphyrinogen III + 2 S-Adenosyl-L-methionine <=> Protoporphyrinogen IX + 2 CO2 + 2 L-Methionine + 2 5'-Deoxyadenosine (R06895, EC 1.3.98.3). Catalysed by oxygen-independent coproporphyrinogen III oxidase: hemN (SJA_C2-00620).
9) Protoporphyrinogen IX => Protoporphyrin. Protoporphyrinogen IX + 3 Acceptor <=> Protoporphyrin + 3 Reduced acceptor (R12605, EC 1.3.99.-). Catalysed by protoporphyrinogen IX oxidase: SJA_C1-35280.
10) Protoporphyrin => Heme. Protoporphyrin + Fe2+ <=> Heme + 2 H+ (R00310, EC 4.98.1.1). Catalysed by protoporphyrin/coproporphyrin ferrochelatase: hemH (SJA_C1-10290).

[Pimeloyl-ACP biosynthesis, BioC-BioH pathway, malonyl-ACP => pimeloyl-ACP (module M00572, partly present)]
1) Malonyl-[acyl-carrier protein] => Malonyl-[acp] methyl ester. S-Adenosyl-L-methionine + Malonyl-[acyl-carrier protein] <=> S-Adenosyl-L-homocysteine + Malonyl-[acp] methyl ester (R09543, EC 2.1.1.197). Catalysed by malonyl-CoA O-methyltransferase: bioC (SJA_C1-23910).
2) Malonyl-[acp] methyl ester => 3-Ketoglutaryl-[acp] methyl ester. Malonyl-[acp] methyl ester + Malonyl-[acyl-carrier protein] <=> 3-Ketoglutaryl-[acp] methyl ester + CO2 + Acyl-carrier protein (R10115, EC 2.3.1.179). Catalysed by 3-oxoacyl-[acyl-carrier-protein] synthase II: fabF (SJA_C1-16080).
3) 3-Ketoglutaryl-[acp] methyl ester => 3-Hydroxyglutaryl-[acp] methyl ester. 3-Ketoglutaryl-[acp] methyl ester + NADPH + H+ <=> 3-Hydroxyglutaryl-[acp] methyl ester + NADP+ (R10116, EC 1.1.1.100). Catalysed by 3-oxoacyl-[acyl-carrier protein] reductase: SJA_C1-11920, fabG (SJA_C1-16060), SJA_C1-26960, SJA_C1-26970, SJA_C2-03730.
4) 3-Hydroxyglutaryl-[acp] methyl ester => Enoylglutaryl-[acp] methyl ester. 3-Hydroxyglutaryl-[acp] methyl ester <=> Enoylglutaryl-[acp] methyl ester + H2O (R10117, EC 4.2.1.59). Catalysed by 3-hydroxyacyl-[acyl-carrier-protein] dehydratase: fabZ (SJA_C1-24060).
5) Enoylglutaryl-[acp] methyl ester => Glutaryl-[acp] methyl ester. Enoylglutaryl-[acp] methyl ester + NADPH + H+ <=> Glutaryl-[acp] methyl ester + NADP+ (R10118, EC 1.3.1.10). Catalysed by enoyl-[acyl-carrier protein] reductase I: fabI (SJA_C1-01740).
6) Glutaryl-[acp] methyl ester => 3-Ketopimeloyl-[acp] methyl ester. Glutaryl-[acp] methyl ester + Malonyl-[acyl-carrier protein] <=> 3-Ketopimeloyl-[acp] methyl ester + CO2 + Acyl-carrier protein (R10119, EC 2.3.1.179). Catalysed by 3-oxoacyl-[acyl-carrier-protein] synthase II: fabF.
7) 3-Ketopimeloyl-[acp] methyl ester => 3-Hydroxypimeloyl-[acp] methyl ester. 3-Ketopimeloyl-[acp] methyl ester + NADPH + H+ <=> 3-Hydroxypimeloyl-[acp] methyl ester + NADP+ (R10120, EC 1.1.1.100). Catalysed by 3-oxoacyl-[acyl-carrier protein] reductase: SJA_C1-11920, fabG, SJA_C1-26960, SJA_C1-26970, SJA_C2-03730.
8) 3-Hydroxypimeloyl-[acp] methyl ester => Enoylpimeloyl-[acp] methyl ester. 3-Hydroxypimeloyl-[acp] methyl ester <=> Enoylpimeloyl-[acp] methyl ester + H2O (R10121, EC 4.2.1.59). Catalysed by 3-hydroxyacyl-[acyl-carrier-protein] dehydratase: fabZ.
9) Enoylpimeloyl-[acp] methyl ester => Pimeloyl-[acyl-carrier protein] methyl ester. Enoylpimeloyl-[acp] methyl ester + NADPH + H+ <=> Pimeloyl-[acyl-carrier protein] methyl ester + NADP+ (R10122, EC 1.3.1.10). Catalysed by enoyl-[acyl-carrier protein] reductase I: fabI.
10) Pimeloyl-[acyl-carrier protein] methyl ester => Pimeloyl-[acyl-carrier protein]. Reaction R09725. No gene is listed for this step.
